One subsystem of EMBL GEMs Bacillus megaterium NBRC 15308 ATCC 14581, a genome-scale metabolic model of Bacillus megaterium NBRC 15308 ATCC 14581: 27 reactions and 26 genes.
The model file names no subsystems; reactions are grouped by the subsystem or pathway that their identifiers have in BiGG, VMH, KEGG or MetaCyc, so a group may be only a fragment of its pathway.

1. Acetylornithine deacetylase, EC 3.5.1.14, 3.5.1.16
   N2-Acetyl-L-ornithine + H2O -> Acetate + L Ornithine  (cytosol)
   Genes: EQG57_RS04525 [WP_034654095_1]

2. N6 acetyl LL 2 6 diaminoheptanedioate amidohydrolase
   H2O + N6 Acetyl LL 2 6 diaminopimelate <-> LL-2,6-Diaminoheptanedioate + Acetate  (cytosol)
   Genes: EQG57_RS06775 [WP_016763428_1]

3. Ornithine carbamoyltransferase, EC 2.1.3.3
   Carbamoyl phosphate + L Ornithine <-> L-Citrulline + H+ + Phosphate  (cytosol)
   Genes: argF [WP_034654407_1]

4. Ornithine transaminase, EC 2.6.1.13
   2-Oxoglutarate + L Ornithine -> L-Glutamate + L-Glutamate 5-semialdehyde  (cytosol)
   Genes: EQG57_RS03390 [WP_034654424_1]

5. Acetyl L L diaminopimelate aminotransferase
   L-Glutamate + N Acetyl L 2 amino 6 oxopimelate -> 2-Oxoglutarate + N6 Acetyl LL 2 6 diaminopimelate  (cytosol)
   Genes: EQG57_RS06680 [WP_034653497_1]

6. Histidinol phosphate transaminase, EC 2.6.1.9
   L-Glutamate + 3-(Imidazol-4-yl)-2-oxopropyl phosphate -> 2-Oxoglutarate + H+ + L-Histidinol phosphate  (cytosol)
   Genes: hisH [WP_034648409_1] or hisC [WP_034649089_1]

7. Ornithine transacetylase, EC 2.3.1.35
   N2-Acetyl-L-ornithine + L-Glutamate <-> N-Acetyl-L-glutamate + L Ornithine  (cytosol)
   Genes: argJ [WP_034654411_1]

8. Tetrahydrodipicolinate acetyltransferase, EC 2.3.1.-, 2.3.1.89
   Acetyl-CoA + H2O + 2,3,4,5-Tetrahydrodipicolinate -> CoA + N Acetyl L 2 amino 6 oxopimelate  (cytosol)
   Genes: dapD [WP_013082280_1]

9. Arginase, EC 3.5.3.1
   L-Arginine + H2O -> Urea + L Ornithine  (cytosol)
   Genes: rocF [WP_013084571_1]

10. D alanyl aminopeptidase, EC 3.4.13.22
   D-Alanyl-D-alanine + H2O -> 2 D-Alanine  (extracellular space)
   Genes: EQG57_RS07455 [WP_034653343_1]

11. Dihydroxy acid dehydratase  2 3 dihydroxy 3 methylpentanoate
   (R)-2,3-Dihydroxy-3-methylpentanoate -> H2O + R 2 Oxo 3 methylpentanoate  (cytosol)
   Genes: ilvD [WP_013057207_1]

12. Isoleucine dehydrogenase, EC 1.4.1.20, 1.4.1.9
   H2O + L-Isoleucine + NAD+ <-> H+ + NADH + Ammonium + R 2 Oxo 3 methylpentanoate  (cytosol)
   Genes: bcd [WP_034648962_1]

13. 2 3 diketo 5 methylthiopentyl 1 phosphate enolase, EC 3.1.3.77, 5.3.2.5
   2,3-diketo-5-methylthio-1-phosphopentane <-> H+ + 2 hydroxy 3 keto 5 methylthiopentenyl 1 phosphate  (cytosol)
   Genes: mtnW [WP_025749445_1]

14. 2 hydroxy 3 keto 5 methylthiopentenyl 1 phosphate phophatase
   H2O + 2 hydroxy 3 keto 5 methylthiopentenyl 1 phosphate -> H+ + Phosphate + 1 2 dihydroxy 3 keto 5 methylthiopentene  (cytosol)
   Genes: EQG57_RS06395 [WP_028407890_1]

15. Gamma glutamyltransferase, EC 3.4.19, 3.4.19.13
   Reduced glutathione + H2O <-> Cys-Gly + L-Glutamate  (extracellular space)
   Genes: ggt [WP_034653252_1]

16. 3 hydroxyisobutyrate dehydrogenase
   NAD+ + 3-Hydroxy-2-methylpropanoate -> H+ + NADH + 2R 2 Methyl 3 oxopropanoate  (cytosol)
   Genes: EQG57_RS14265 [WP_013083494_1]

17. Imidazole glycerol 3 phosphate synthase, EC 2.4.2.-, 4.1.3.-, 4.3.2.
   L-Glutamine + 5-[(5-phospho-1-deoxyribulos-1-ylamino)methylideneamino]-1-(5-phosphoribosyl)imidazole-4-carboxamide -> 5-Amino-1-(5-Phospho-D-ribosyl)imidazole-4-carboxamide + D-erythro-1-(Imidazol-4-yl)glycerol 3-phosphate + L-Glutamate + 2 H+  (cytosol)
   Genes: hisF [WP_016765868_1]

18. Imidazoleglycerol phosphate dehydratase, EC 4.2.1.19
   D-erythro-1-(Imidazol-4-yl)glycerol 3-phosphate + H+ -> H2O + 3-(Imidazol-4-yl)-2-oxopropyl phosphate  (cytosol)
   Genes: hisB [WP_013059719_1]

19. Imidazolonepropionase, EC 3.5.2, 3.5.2.7
   H2O + 4-Imidazolone-5-propanoate -> N-Formimidoyl-L-glutamate  (cytosol)
   Genes: hutI [WP_034653202_1]

20. Formimidoylglutamase, EC 3.5.3.8
   H2O + N-Formimidoyl-L-glutamate -> L-Glutamate + Formamide  (cytosol)
   Genes: EQG57_RS08075 [WP_034653199_1]

21. Methylmalonate semialdehyde dehydrogenase  acylating
   CoA + NAD+ + S Methylmalonate semialdehyde -> CO2 + NADH + Propanoyl-CoA  (cytosol)
   Genes: EQG57_RS08430 [WP_016763678_1]

22. Phosphoribosyl AMP cyclohydrolase, EC 3.5.4.19
   H+ + H2O + 1-(5-Phosphoribosyl)-AMP -> 1-(5-Phosphoribosyl)-5-[(5-phosphoribosylamino)methylideneamino]imidazole-4-carboxamide  (cytosol)
   Genes: hisIE [WP_013059715_1]

23. Sulfinoalanine decarboxylase, EC 4.1.1.15, 4.1.1.29
   L-Cysteate -> CO2 + Taurine  (cytosol)

24. Tryptophanase  L cysteine, EC 4.4.1.1, 4.4.1.28, 4.4.1.8
   L-Cysteine + H2O -> H+ + Hydrogen sulfide + Ammonium + Pyruvate  (cytosol)
   Genes: EQG57_RS24055 [WP_016765606_1]

25. 2 keto 4 methylthiobutyrate transamination
   L-Aspartate + 2-keto-4-methylthiobutyrate -> L-Methionine + Oxaloacetate  (cytosol)
   Genes: EQG57_RS06385 [WP_025749446_1]

26. L methionine S oxide reductase  H2O2
   Hydrogen peroxide + L-Methionine -> H2O + L Methionine S oxide  (cytosol)
   Genes: msrA [WP_080743077_1]

27. L methionine S oxide reductase  trdrd, EC 1.8.4.13, 1.8.4.14
   Reduced thioredoxin + L Methionine S oxide -> H2O + L-Methionine + Oxidized thioredoxin  (cytosol)
   Genes: msrA [WP_080743077_1]

Genes: EQG57_RS04525, EQG57_RS06775, dapD, EQG57_RS06680, rocF, EQG57_RS07455, ilvD, mtnW, EQG57_RS08075, ggt, EQG57_RS14265, EQG57_RS06395, hisH, hisC, hisF, hisB, bcd, hutI, msrA, EQG57_RS08430, argF, EQG57_RS03390, argJ, hisIE, EQG57_RS24055, EQG57_RS06385

Subsystem: Amino acids and related molecules